Transport, extracellular in Sutterella wadsworthensis 3_1_45B
Subsystem of AGORA 1.03 Sutterella wadsworthensis 3_1_45B, a genome-scale metabolic model of Sutterella wadsworthensis 3_1_45B. It holds 129 reactions and 87 genes.

- 4-hydroxybenzoate [extracellular space] + H+ [extracellular space] <-> 4-hydroxybenzoate [cytosol] + H+ [cytosol]. 4-Hydroxybenzoate transport via proton symport, no gene assigned.
- acetate [extracellular space] <-> acetate [cytosol]. acetate transporter, no gene assigned.
- Adenosylcobalamin [extracellular space] + ATP [cytosol] + H2O [cytosol] -> Adenosylcobalamin [cytosol] + ADP [cytosol] + H+ [cytosol] + phosphate [cytosol]. Adenosylcobalamin transport via ABC system, encoded by 742821.3.peg.1537.
- 2-Oxoglutarate [extracellular space] + H+ [extracellular space] <-> 2-Oxoglutarate [cytosol] + H+ [cytosol]. 2-oxoglutarate reversible transport via symport, encoded by 742821.3.peg.761.
- L-alanyl-L-aspartate [extracellular space] + ATP [cytosol] + H2O [cytosol] -> ADP [cytosol] + L-alanyl-L-aspartate [cytosol] + H+ [cytosol] + phosphate [cytosol]. L-alanyl-L-aspartate transport via ABC system, encoded by (742821.3.peg.1432 and 742821.3.peg.2170) or (742821.3.peg.1682 and 742821.3.peg.2467 and 742821.3.peg.2469) or (742821.3.peg.2149 and 742821.3.peg.2152) or 742821.3.peg.48.
- L-alanyl-L-glutamine [extracellular space] + ATP [cytosol] + H2O [cytosol] -> ADP [cytosol] + L-alanyl-L-glutamine [cytosol] + H+ [cytosol] + phosphate [cytosol]. L-alanyl-L-glutamine transport via ABC system, encoded by (742821.3.peg.1432 and 742821.3.peg.2170) or (742821.3.peg.1682 and 742821.3.peg.2467 and 742821.3.peg.2469) or (742821.3.peg.2149 and 742821.3.peg.2152) or 742821.3.peg.48.
- L-alanyl-L-glutamate [extracellular space] + ATP [cytosol] + H2O [cytosol] -> ADP [cytosol] + L-alanyl-L-glutamate [cytosol] + H+ [cytosol] + phosphate [cytosol]. L-alanyl-L-glutamate transport via ABC system, encoded by (742821.3.peg.1432 and 742821.3.peg.2170) or (742821.3.peg.1682 and 742821.3.peg.2467 and 742821.3.peg.2469) or (742821.3.peg.2149 and 742821.3.peg.2152) or 742821.3.peg.48.
- L-alanylglycine [extracellular space] + ATP [cytosol] + H2O [cytosol] -> ADP [cytosol] + L-alanylglycine [cytosol] + H+ [cytosol] + phosphate [cytosol]. L-alanylglycine transport via ABC system, encoded by (742821.3.peg.1432 and 742821.3.peg.2170) or (742821.3.peg.1682 and 742821.3.peg.2467 and 742821.3.peg.2469) or (742821.3.peg.2149 and 742821.3.peg.2152) or 742821.3.peg.48.
- L-alanyl-L-histidine [extracellular space] + ATP [cytosol] + H2O [cytosol] -> ADP [cytosol] + L-alanyl-L-histidine [cytosol] + H+ [cytosol] + phosphate [cytosol]. L-alanyl-L-histidine transport via ABC system, encoded by (742821.3.peg.1432 and 742821.3.peg.2170) or (742821.3.peg.1682 and 742821.3.peg.2467 and 742821.3.peg.2469) or (742821.3.peg.2149 and 742821.3.peg.2152) or 742821.3.peg.48.
- L-alanyl-L-leucine [extracellular space] + ATP [cytosol] + H2O [cytosol] -> ADP [cytosol] + L-alanyl-L-leucine [cytosol] + H+ [cytosol] + phosphate [cytosol]. L-alanyl-L-leucine transport via ABC system, encoded by (742821.3.peg.1432 and 742821.3.peg.2170) or (742821.3.peg.1682 and 742821.3.peg.2467 and 742821.3.peg.2469) or (742821.3.peg.2149 and 742821.3.peg.2152) or 742821.3.peg.48.
- L-alanyl-L-threonine [extracellular space] + ATP [cytosol] + H2O [cytosol] -> ADP [cytosol] + L-alanyl-L-threonine [cytosol] + H+ [cytosol] + phosphate [cytosol]. L-alanyl-L-threonine transport via ABC system, encoded by (742821.3.peg.1432 and 742821.3.peg.2170) or (742821.3.peg.1682 and 742821.3.peg.2467 and 742821.3.peg.2469) or (742821.3.peg.2149 and 742821.3.peg.2152) or 742821.3.peg.48.
- L-alanine [extracellular space] + Sodium [extracellular space] <-> L-alanine [cytosol] + Sodium [cytosol]. Alanine-Sodium symporter, encoded by 742821.3.peg.598.
- Allantoin [extracellular space] + H+ [extracellular space] <-> Allantoin [cytosol] + H+ [cytosol]. Allatoin transport in via proton symport, encoded by 742821.3.peg.1124.
- L-asparagine [extracellular space] + H+ [extracellular space] <-> L-asparagine [cytosol] + H+ [cytosol]. L-asparagine reversible transport via proton symport, encoded by 742821.3.peg.1074.
- L-aspartate(1-) [extracellular space] + ATP [cytosol] + H2O [cytosol] -> ADP [cytosol] + L-aspartate(1-) [cytosol] + H+ [cytosol] + phosphate [cytosol]. L-aspartate transport via ABC system (EC 3.6.3.21), encoded by (742821.3.peg.323 and 742821.3.peg.408 and 742821.3.peg.409 and 742821.3.peg.410) or (742821.3.peg.408 and 742821.3.peg.409 and 742821.3.peg.410 and 742821.3.peg.411).
- L-aspartate(1-) [extracellular space] + H+ [extracellular space] -> L-aspartate(1-) [cytosol] + H+ [cytosol]. L-aspartate transport in via proton symport, encoded by 742821.3.peg.1074.
- L-aspartate(1-) [extracellular space] + 3 H+ [extracellular space] -> L-aspartate(1-) [cytosol] + 3 H+ [cytosol]. L-asparate transport via proton symport (3 H), encoded by 742821.3.peg.518.
- ATP [cytosol] + butanesulfonate [extracellular space] + H2O [cytosol] -> ADP [cytosol] + butanesulfonate [cytosol] + H+ [cytosol] + phosphate [cytosol]. butanesulfonate transport via ABC system, encoded by 742821.3.peg.1049 and 742821.3.peg.528.
- butyrate [extracellular space] + H+ [extracellular space] -> butyrate [cytosol] + H+ [cytosol]. Butyrate transport via proton symport, no gene assigned.
- ATP [cytosol] + calcium(2+) [extracellular space] + H2O [cytosol] -> ADP [cytosol] + calcium(2+) [cytosol] + H+ [cytosol] + phosphate [cytosol]. calcium transport via ABC system (EC 3.6.3, 3.6.3.8), no gene assigned.
- 1,5-Diaminopentane [cytosol] + H+ [extracellular space] + L-lysinium(1+) [extracellular space] <-> 1,5-Diaminopentane [extracellular space] + H+ [cytosol] + L-lysinium(1+) [cytosol]. Lysine/Cadaverine antiporter, encoded by 742821.3.peg.2161 or 742821.3.peg.2174.
- ATP [cytosol] + Cob(I)alamin [extracellular space] + H2O [cytosol] -> ADP [cytosol] + Cob(I)alamin [cytosol] + H+ [cytosol] + phosphate [cytosol]. Cob(1)alamin transport via ABC system (EC 3.6.3.33), encoded by 742821.3.peg.1537.
- ATP [cytosol] + Cob(II)alamin [extracellular space] + H2O [cytosol] -> ADP [cytosol] + Cob(II)alamin [cytosol] + H+ [cytosol] + phosphate [cytosol]. Cob(II)alamin transport via ABC system, encoded by 742821.3.peg.1537.
- ATP [cytosol] + Cadmium [cytosol] + H2O [cytosol] -> ADP [cytosol] + Cadmium [extracellular space] + H+ [cytosol] + phosphate [cytosol]. cadmium transport out via ABC system (EC 3.6.3.3, 3.6.3.46), encoded by 742821.3.peg.1320 or 742821.3.peg.895.
- Cadmium [cytosol] + H+ [extracellular space] + potassium [extracellular space] <-> Cadmium [extracellular space] + H+ [cytosol] + potassium [cytosol]. cadmium transport out via antiport, reversible, encoded by 742821.3.peg.2041.
- potassium [extracellular space] <-> potassium [cytosol]. potassium transport via uniport reversible (facilitated diffusion), encoded by 742821.3.peg.144 or 742821.3.peg.160.
- H+ [extracellular space] + potassium [cytosol] -> H+ [cytosol] + potassium [extracellular space]. potassium proton antiporter irreversible, encoded by 742821.3.peg.310 and 742821.3.peg.311.
- H+ [extracellular space] + potassium [extracellular space] + Zinc [cytosol] <-> H+ [cytosol] + potassium [cytosol] + Zinc [extracellular space]. Zinc transport out via antiport, encoded by 742821.3.peg.2041.
- ATP [cytosol] + H2O [cytosol] + Zinc [extracellular space] -> ADP [cytosol] + H+ [cytosol] + phosphate [cytosol] + Zinc [cytosol]. zinc transport via ABC system (EC 3.6.3.5), encoded by 742821.3.peg.1302 and 742821.3.peg.1303 and 742821.3.peg.1304.
- ATP [cytosol] + L-cysteinylglycine [extracellular space] + H2O [cytosol] -> ADP [cytosol] + L-cysteinylglycine [cytosol] + H+ [cytosol] + phosphate [cytosol]. L-cysteinylglycine transport via ABC system, encoded by (742821.3.peg.1432 and 742821.3.peg.2170) or (742821.3.peg.1682 and 742821.3.peg.2467 and 742821.3.peg.2469) or (742821.3.peg.2149 and 742821.3.peg.2152) or 742821.3.peg.48.
- CO2 [extracellular space] <-> CO2 [cytosol]. CO2 Transporter via Diffusion, no gene assigned.
- cytosine [extracellular space] + H+ [extracellular space] <-> cytosine [cytosol] + H+ [cytosol]. cytosine transport inout via proton symporter, encoded by 742821.3.peg.1124.
- L-cysteine [extracellular space] + H+ [extracellular space] <-> L-cysteine [cytosol] + H+ [cytosol]. L-cysteine reversible transport via proton symport, no gene assigned.
- ATP [cytosol] + Co2+ [extracellular space] + H2O [cytosol] -> ADP [cytosol] + Co2+ [cytosol] + H+ [cytosol] + phosphate [cytosol]. Cobalt transport via ABC system, no gene assigned.
- 2-deoxyadenosine [extracellular space] + H+ [extracellular space] <-> 2-deoxyadenosine [cytosol] + H+ [cytosol]. deoxyadenosine transport in via proton symport reversible, no gene assigned.
- laurate [extracellular space] <-> laurate [cytosol]. Fatty acid (dodecanoate) transport via facilitated irreversible diffusion, no gene assigned.
- ATP [cytosol] + ethanesulfonate [extracellular space] + H2O [cytosol] -> ADP [cytosol] + ethanesulfonate [cytosol] + H+ [cytosol] + phosphate [cytosol]. ethanesulfonate transport via ABC system, encoded by 742821.3.peg.1049 and 742821.3.peg.528.
- ATP [cytosol] + Fe2+ [extracellular space] + H2O [cytosol] -> ADP [cytosol] + Fe2+ [cytosol] + H+ [cytosol] + phosphate [cytosol]. iron (II) transport via ABC system, encoded by 742821.3.peg.890.
- ATP [cytosol] + Fe3+ [extracellular space] + H2O [cytosol] -> ADP [cytosol] + Fe3+ [cytosol] + H+ [cytosol] + phosphate [cytosol]. iron (III) transport via ABC system (EC 3.6.3.30), no gene assigned.
- ATP [cytosol] + Ferrichrome [extracellular space] + H2O [cytosol] -> ADP [cytosol] + Ferrichrome [cytosol] + H+ [cytosol] + phosphate [cytosol]. Ferrichrome transport via ABC module, encoded by 742821.3.peg.817 and 742821.3.peg.819.
- ATP [cytosol] + 2 Citrate [extracellular space] + Fe3+ [extracellular space] + H2O [cytosol] -> ADP [cytosol] + 2 Citrate [cytosol] + Fe3+ [cytosol] + H+ [cytosol] + phosphate [cytosol]. iron (III) dicitrate transport via ABC system, encoded by 742821.3.peg.45.
- Citrate [extracellular space] + Succinate [cytosol] <-> Citrate [cytosol] + Succinate [extracellular space]. Citrate transport via succinate antiport, encoded by 742821.3.peg.145.
- 3 H+ [extracellular space] + Succinate [extracellular space] -> 3 H+ [cytosol] + Succinate [cytosol]. Succintate transport via proton symport (3 H), encoded by 742821.3.peg.518.
- H+ [extracellular space] + Succinate [extracellular space] <-> H+ [cytosol] + Succinate [cytosol]. succinate transport via proton symport, encoded by 742821.3.peg.1074.
- Formate [extracellular space] <-> Formate [cytosol]. formate transport via diffusion, no gene assigned.
- Fumarate [extracellular space] + H+ [extracellular space] <-> Fumarate [cytosol] + H+ [cytosol]. fumarate reversible transport via symport, encoded by 742821.3.peg.1074.
- ATP [cytosol] + L-glutamine [extracellular space] + H2O [cytosol] -> ADP [cytosol] + L-glutamine [cytosol] + H+ [cytosol] + phosphate [cytosol]. L-glutamine transport via ABC system (EC 3.6.3.21), encoded by (742821.3.peg.1043 and 742821.3.peg.1702 and 742821.3.peg.1784 and 742821.3.peg.236 and 742821.3.peg.237 and 742821.3.peg.572 and 742821.3.peg.574) or (742821.3.peg.236 and 742821.3.peg.572 and 742821.3.peg.574).
- ATP [cytosol] + L-glutamate(1-) [extracellular space] + H2O [cytosol] -> ADP [cytosol] + L-glutamate(1-) [cytosol] + H+ [cytosol] + phosphate [cytosol]. L-glutamate transport via ABC system (EC 3.6.3.21), encoded by (742821.3.peg.323 and 742821.3.peg.408 and 742821.3.peg.409 and 742821.3.peg.410) or (742821.3.peg.408 and 742821.3.peg.409 and 742821.3.peg.410 and 742821.3.peg.411).
- L-glutamate(1-) [extracellular space] + H+ [extracellular space] <-> L-glutamate(1-) [cytosol] + H+ [cytosol]. L-glutamate transport via proton symport, reversible, encoded by 742821.3.peg.1194 or 742821.3.peg.1242.
- ATP [cytosol] + Glycyl-L-asparagine [extracellular space] + H2O [cytosol] -> ADP [cytosol] + Glycyl-L-asparagine [cytosol] + H+ [cytosol] + phosphate [cytosol]. Glycyl-L-asparagine transport via ABC system, encoded by (742821.3.peg.1432 and 742821.3.peg.2170) or (742821.3.peg.1682 and 742821.3.peg.2467 and 742821.3.peg.2469) or (742821.3.peg.2149 and 742821.3.peg.2152) or 742821.3.peg.48.
- ATP [cytosol] + Glycyl-L-aspartate [extracellular space] + H2O [cytosol] -> ADP [cytosol] + Glycyl-L-aspartate [cytosol] + H+ [cytosol] + phosphate [cytosol]. Glycyl-L-aspartate transport via ABC system, encoded by (742821.3.peg.1432 and 742821.3.peg.2170) or (742821.3.peg.1682 and 742821.3.peg.2467 and 742821.3.peg.2469) or (742821.3.peg.2149 and 742821.3.peg.2152) or 742821.3.peg.48.
- ATP [cytosol] + Glycerol 3-phosphate [extracellular space] + H2O [cytosol] -> ADP [cytosol] + Glycerol 3-phosphate [cytosol] + H+ [cytosol] + phosphate [cytosol]. sn-Glycerol 3-phosphate transport via ABC system (EC 3.6.3.20), encoded by 742821.3.peg.2141 or (742821.3.peg.773 and 742821.3.peg.776).
- ATP [cytosol] + Gly-Cys [extracellular space] + H2O [cytosol] -> ADP [cytosol] + Gly-Cys [cytosol] + H+ [cytosol] + phosphate [cytosol]. Gly-Cys ABC transporter, encoded by (742821.3.peg.1432 and 742821.3.peg.2170) or (742821.3.peg.1682 and 742821.3.peg.2467 and 742821.3.peg.2469) or (742821.3.peg.2149 and 742821.3.peg.2152) or 742821.3.peg.48.
- ATP [cytosol] + Glycyl-L-glutamine [extracellular space] + H2O [cytosol] -> ADP [cytosol] + Glycyl-L-glutamine [cytosol] + H+ [cytosol] + phosphate [cytosol]. Glycyl-L-glutamine transport via ABC system, encoded by (742821.3.peg.1432 and 742821.3.peg.2170) or (742821.3.peg.1682 and 742821.3.peg.2467 and 742821.3.peg.2469) or (742821.3.peg.2149 and 742821.3.peg.2152) or 742821.3.peg.48.
- ATP [cytosol] + Glycyl-L-glutamate [extracellular space] + H2O [cytosol] -> ADP [cytosol] + Glycyl-L-glutamate [cytosol] + H+ [cytosol] + phosphate [cytosol]. Glycyl-L-glutamate transport via ABC system, encoded by (742821.3.peg.1432 and 742821.3.peg.2170) or (742821.3.peg.1682 and 742821.3.peg.2467 and 742821.3.peg.2469) or (742821.3.peg.2149 and 742821.3.peg.2152) or 742821.3.peg.48.
- Glycylleucine [extracellular space] + H+ [extracellular space] -> Glycylleucine [cytosol] + H+ [cytosol]. Transport of Glycylleucine by the Apical Pept1 Amino Acid Transporters, encoded by (742821.3.peg.1432 and 742821.3.peg.2170) or (742821.3.peg.1682 and 742821.3.peg.2467 and 742821.3.peg.2469) or (742821.3.peg.2149 and 742821.3.peg.2152) or 742821.3.peg.48.
- ATP [cytosol] + Glycyl-L-methionine [extracellular space] + H2O [cytosol] -> ADP [cytosol] + Glycyl-L-methionine [cytosol] + H+ [cytosol] + phosphate [cytosol]. Glycyl-L-methionine transport via ABC system, encoded by (742821.3.peg.1432 and 742821.3.peg.2170) or (742821.3.peg.1682 and 742821.3.peg.2467 and 742821.3.peg.2469) or (742821.3.peg.2149 and 742821.3.peg.2152) or 742821.3.peg.48.
- ATP [cytosol] + Glycylphenylalanine [extracellular space] + H2O [cytosol] -> ADP [cytosol] + Glycylphenylalanine [cytosol] + H+ [cytosol] + phosphate [cytosol]. Glycyl-L-phenylalanine transport via ABC system, encoded by (742821.3.peg.1432 and 742821.3.peg.2170) or (742821.3.peg.1682 and 742821.3.peg.2467 and 742821.3.peg.2469) or (742821.3.peg.2149 and 742821.3.peg.2152) or 742821.3.peg.48.
- ATP [cytosol] + Glycylproline [extracellular space] + H2O [cytosol] -> ADP [cytosol] + Glycylproline [cytosol] + H+ [cytosol] + phosphate [cytosol]. Glycyl-L-proline transport via ABC system, encoded by (742821.3.peg.1432 and 742821.3.peg.2170) or (742821.3.peg.1682 and 742821.3.peg.2467 and 742821.3.peg.2469) or (742821.3.peg.2149 and 742821.3.peg.2152) or 742821.3.peg.48.
- ATP [cytosol] + Glycyl-L-tyrosine [extracellular space] + H2O [cytosol] -> ADP [cytosol] + Glycyl-L-tyrosine [cytosol] + H+ [cytosol] + phosphate [cytosol]. Glycyl-L-tyrosine transport via ABC system, encoded by (742821.3.peg.1432 and 742821.3.peg.2170) or (742821.3.peg.1682 and 742821.3.peg.2467 and 742821.3.peg.2469) or (742821.3.peg.2149 and 742821.3.peg.2152) or 742821.3.peg.48.
- Glycine [extracellular space] + Sodium [extracellular space] <-> Glycine [cytosol] + Sodium [cytosol]. glycine reversible transport via sodium symport, encoded by 742821.3.peg.2051.
- H2O [extracellular space] <-> H2O [cytosol]. H2O Transport via Diffusion, no gene assigned.
- Hydrogen sulfide [extracellular space] <-> Hydrogen sulfide [cytosol]. h2s transport (diffusion), no gene assigned.
- Hydrogen [cytosol] <-> Hydrogen [extracellular space]. hydrogen transport, no gene assigned.
- H+ [extracellular space] + Hexadecanoate (n-C16:0) [extracellular space] -> H+ [cytosol] + Hexadecanoate (n-C16:0) [cytosol]. Hexadecanoate transport via proton symport, encoded by 742821.3.peg.548.
- ATP [cytosol] + H2O [cytosol] + hexanesulfonate [extracellular space] -> ADP [cytosol] + H+ [cytosol] + hexanesulfonate [cytosol] + phosphate [cytosol]. hexanesulfonate transport via ABC system, encoded by 742821.3.peg.1049 and 742821.3.peg.528.
- ATP [cytosol] + H2O [cytosol] + Hg2+ [cytosol] -> ADP [cytosol] + H+ [cytosol] + Hg2+ [extracellular space] + phosphate [cytosol]. Mercury (Hg+2) ABC transporter, encoded by 742821.3.peg.1320 or 742821.3.peg.895.
- H+ [extracellular space] + L-histidine [extracellular space] <-> H+ [cytosol] + L-histidine [cytosol]. L-histidine reversible transport via proton symport, no gene assigned.
- Hypoxanthine [extracellular space] -> Hypoxanthine [cytosol]. Hypoxanthine transport irreversible, no gene assigned.
- H+ [extracellular space] + L-isoleucine [extracellular space] <-> H+ [cytosol] + L-isoleucine [cytosol]. L-isoleucine reversible transport via proton symport, encoded by 742821.3.peg.2487 or 742821.3.peg.543.
- H+ [extracellular space] + Indole [extracellular space] <-> H+ [cytosol] + Indole [cytosol]. Indole transport via proton symport, reversible, no gene assigned.
- ATP [cytosol] + H2O [cytosol] + Isethionic acid [extracellular space] -> ADP [cytosol] + H+ [cytosol] + Isethionic acid [cytosol] + phosphate [cytosol]. isethionate transport via ABC system, encoded by 742821.3.peg.1049 and 742821.3.peg.528.
- Isoprene [extracellular space] <-> Isoprene [cytosol]. Isoprene diffusion, no gene assigned.
- L-cysteate(1-) [extracellular space] + ATP [cytosol] + H2O [cytosol] -> L-cysteate(1-) [cytosol] + ADP [cytosol] + H+ [cytosol] + phosphate [cytosol]. L-cysteate transport via ABC system, encoded by 742821.3.peg.1049 and 742821.3.peg.528.
- H+ [extracellular space] + L-leucine [extracellular space] <-> H+ [cytosol] + L-leucine [cytosol]. L-leucine reversible transport via proton symport, encoded by 742821.3.peg.2487 or 742821.3.peg.543.
- L-kynurenine [extracellular space] + H+ [extracellular space] <-> L-kynurenine [cytosol] + H+ [cytosol]. L-kynurenine transport in via proton symport reversible, no gene assigned.
- ATP [cytosol] + H2O [cytosol] + L-methionyl-L-alanine [extracellular space] -> ADP [cytosol] + H+ [cytosol] + L-methionyl-L-alanine [cytosol] + phosphate [cytosol]. L-methionyl-L-alanine transport via ABC system, encoded by (742821.3.peg.1432 and 742821.3.peg.2170) or (742821.3.peg.1682 and 742821.3.peg.2467 and 742821.3.peg.2469) or (742821.3.peg.2149 and 742821.3.peg.2152) or 742821.3.peg.48.
- ATP [cytosol] + H2O [cytosol] + D-Methionine [extracellular space] -> ADP [cytosol] + H+ [cytosol] + D-Methionine [cytosol] + phosphate [cytosol]. D-methionine transport via ABC system, encoded by (742821.3.peg.1305 and 742821.3.peg.173 and 742821.3.peg.2266 and 742821.3.peg.2269 and 742821.3.peg.2274 and 742821.3.peg.491 and 742821.3.peg.951) or (742821.3.peg.1305 and 742821.3.peg.491) or (742821.3.peg.173 and 742821.3.peg.491) or (742821.3.peg.2266 and 742821.3.peg.2269 and 742821.3.peg.2274 and 742821.3.peg.491) or (742821.3.peg.491 and 742821.3.peg.951).
- ATP [cytosol] + H2O [cytosol] + L-Methionine Sulfoxide [extracellular space] -> ADP [cytosol] + H+ [cytosol] + L-Methionine Sulfoxide [cytosol] + phosphate [cytosol]. L-methionine S-oxide transport via ABC system, encoded by (742821.3.peg.1305 and 742821.3.peg.173 and 742821.3.peg.2266 and 742821.3.peg.2269 and 742821.3.peg.2274 and 742821.3.peg.491 and 742821.3.peg.951) or (742821.3.peg.1305 and 742821.3.peg.491) or (742821.3.peg.173 and 742821.3.peg.491) or (742821.3.peg.2266 and 742821.3.peg.2269 and 742821.3.peg.2274 and 742821.3.peg.491) or (742821.3.peg.491 and 742821.3.peg.951).
- ATP [cytosol] + H2O [cytosol] + L-methionine-R-sulfoxide [extracellular space] -> ADP [cytosol] + H+ [cytosol] + L-methionine-R-sulfoxide [cytosol] + phosphate [cytosol]. L-methionine R-oxide transport via ABC system, encoded by (742821.3.peg.1305 and 742821.3.peg.173 and 742821.3.peg.2266 and 742821.3.peg.2269 and 742821.3.peg.2274 and 742821.3.peg.491 and 742821.3.peg.951) or (742821.3.peg.1305 and 742821.3.peg.491) or (742821.3.peg.173 and 742821.3.peg.491) or (742821.3.peg.2266 and 742821.3.peg.2269 and 742821.3.peg.2274 and 742821.3.peg.491) or (742821.3.peg.491 and 742821.3.peg.951).
- ATP [cytosol] + H2O [cytosol] + L-methionine [extracellular space] -> ADP [cytosol] + H+ [cytosol] + L-methionine [cytosol] + phosphate [cytosol]. L-methionine transport via ABC system, encoded by (742821.3.peg.1305 and 742821.3.peg.173 and 742821.3.peg.2266 and 742821.3.peg.2269 and 742821.3.peg.2274 and 742821.3.peg.491 and 742821.3.peg.951) or (742821.3.peg.1305 and 742821.3.peg.491) or (742821.3.peg.173 and 742821.3.peg.491) or (742821.3.peg.2266 and 742821.3.peg.2269 and 742821.3.peg.2274 and 742821.3.peg.491) or (742821.3.peg.491 and 742821.3.peg.951).
- ATP [cytosol] + H2O [cytosol] + Mn2+ [extracellular space] -> ADP [cytosol] + H+ [cytosol] + Mn2+ [cytosol] + phosphate [cytosol]. manganese transport via ABC system (EC 3.6.3.35), no gene assigned.
- ATP [cytosol] + H2O [cytosol] + 3-(n-Morpholino)Propanesulfonic Acid [extracellular space] -> ADP [cytosol] + H+ [cytosol] + 3-(n-Morpholino)Propanesulfonic Acid [cytosol] + phosphate [cytosol]. MOPS transport via ABC system, encoded by 742821.3.peg.1049 and 742821.3.peg.528.
- ATP [cytosol] + H2O [cytosol] + methanesulfonate [extracellular space] -> ADP [cytosol] + H+ [cytosol] + methanesulfonate [cytosol] + phosphate [cytosol]. methanesulfonate transport via ABC system (periplasm), encoded by 742821.3.peg.1049 and 742821.3.peg.528.
- H+ [cytosol] + Nicotinate [cytosol] <-> H+ [extracellular space] + Nicotinate [extracellular space]. Nicotinic acid transport by proton symport reversible, no gene assigned.
- H+ [extracellular space] + Sodium [cytosol] -> H+ [cytosol] + Sodium [extracellular space]. sodium transport out via proton antiport, encoded by 742821.3.peg.2158 or 742821.3.peg.2158 or 742821.3.peg.838 or 742821.3.peg.838.
- Ammonium [extracellular space] <-> Ammonium [cytosol]. Transport of Ammonium ion, encoded by 742821.3.peg.2459.
- H2O [cytosol] + NMN [extracellular space] -> H+ [cytosol] + Nicotinamide [cytosol] + alpha-D-Ribose 5-phosphate [cytosol]. NMN transport via NMN glycohydrolase (EC 3.2.2.14), no gene assigned.
- O2 [extracellular space] <-> O2 [cytosol]. O2 Transport (Diffusion), no gene assigned.
- H+ [extracellular space] + octadecanoate (n-C18:0) [extracellular space] -> H+ [cytosol] + octadecanoate (n-C18:0) [cytosol]. Octadecanoate transport via proton symport, encoded by 742821.3.peg.548.
- ATP [cytosol] + H2O [cytosol] + Lead [cytosol] -> ADP [cytosol] + H+ [cytosol] + Lead [extracellular space] + phosphate [cytosol]. Lead (Pb+2) ABC transporter, encoded by 742821.3.peg.1320 or 742821.3.peg.895.
- H+ [extracellular space] + L-phenylalanine [extracellular space] <-> H+ [cytosol] + L-phenylalanine [cytosol]. L-phenylalanine reversible transport via proton symport, no gene assigned.
- ATP [cytosol] + H2O [cytosol] + phosphate [extracellular space] -> ADP [cytosol] + H+ [cytosol] + 2 phosphate [cytosol]. phosphate transport via ABC system (EC 3.6.3.27), encoded by 742821.3.peg.1161 and 742821.3.peg.1162 and 742821.3.peg.1163 and 742821.3.peg.1164.
- H+ [extracellular space] + phosphate [extracellular space] <-> H+ [cytosol] + phosphate [cytosol]. Transport of Orthophosphate, encoded by 742821.3.peg.1551 or 742821.3.peg.974.
- 3 Sodium [extracellular space] + phosphate [extracellular space] -> 3 Sodium [cytosol] + phosphate [cytosol]. PIt7ir, encoded by 742821.3.peg.924.
- Sodium [extracellular space] + (R)-Pantothenate [extracellular space] -> Sodium [cytosol] + (R)-Pantothenate [cytosol]. Pantothenate sodium symporter, encoded by 742821.3.peg.1588.
- H+ [cytosol] + Diphosphate [cytosol] -> H+ [extracellular space] + Diphosphate [extracellular space]. Diphosphate export via proton symport, encoded by 742821.3.peg.1551 or 742821.3.peg.974.
- Ornithine [cytosol] + Putrescine [extracellular space] <-> Ornithine [extracellular space] + Putrescine [cytosol]. putrescine/ornithine antiporter, encoded by (742821.3.peg.2155 and 742821.3.peg.2156) or 742821.3.peg.2164.
- ATP [cytosol] + H2O [cytosol] + Putrescine [extracellular space] -> ADP [cytosol] + H+ [cytosol] + phosphate [cytosol] + Putrescine [cytosol]. Putrescine-ABC transport (EC 3.6.3.31), encoded by 742821.3.peg.26.
- H+ [extracellular space] + Putrescine [extracellular space] -> H+ [cytosol] + Putrescine [cytosol]. putrescine transport in via proton symport, encoded by (742821.3.peg.2155 and 742821.3.peg.2156) or 742821.3.peg.2164.
- Pyridoxal [extracellular space] <-> Pyridoxal [cytosol]. Transport of Pyridoxal, no gene assigned.
- H+ [extracellular space] + L-serine [extracellular space] <-> H+ [cytosol] + L-serine [cytosol]. L-serine reversible transport via proton symport, no gene assigned.
- ATP [cytosol] + H2O [cytosol] + Spermidine [extracellular space] -> ADP [cytosol] + H+ [cytosol] + phosphate [cytosol] + Spermidine [cytosol]. spermidine transport via ABC system (EC 3.6.3.31), encoded by 742821.3.peg.26.
- ATP [cytosol] + H2O [cytosol] + sulfoacetate [extracellular space] -> ADP [cytosol] + H+ [cytosol] + phosphate [cytosol] + sulfoacetate [cytosol]. sulfoacetate transport via ABC system, encoded by 742821.3.peg.1049 and 742821.3.peg.528.
- ATP [cytosol] + H2O [cytosol] + Taurine [extracellular space] -> ADP [cytosol] + H+ [cytosol] + phosphate [cytosol] + Taurine [cytosol]. taurine transport via ABC system (EC 3.6.3.36), encoded by 742821.3.peg.1049 and 742821.3.peg.528.
- H+ [extracellular space] + Thymidine [extracellular space] <-> H+ [cytosol] + Thymidine [cytosol]. Thymidine Transport in via Proton Symport Reversible, no gene assigned.
- H+ [cytosol] + Thiamin [extracellular space] <-> H+ [extracellular space] + Thiamin [cytosol]. Thiamine Transport in via Proton Antiport, encoded by 742821.3.peg.1124.
- H+ [extracellular space] + L-threonine [extracellular space] <-> H+ [cytosol] + L-threonine [cytosol]. L-threonine reversible transport via proton symport, no gene assigned.
- ATP [cytosol] + H2O [cytosol] + thiosulfate(2-) [extracellular space] -> ADP [cytosol] + H+ [cytosol] + phosphate [cytosol] + thiosulfate(2-) [cytosol]. thiosulfate transport via ABC system (EC 3.6.3.25), encoded by 742821.3.peg.2450 and 742821.3.peg.2453.
- H+ [extracellular space] + tetradecanoate (n-C14:0) [extracellular space] -> H+ [cytosol] + tetradecanoate (n-C14:0) [cytosol]. Tetradecanoate transport via proton symport, encoded by 742821.3.peg.548.
- H+ [extracellular space] + L-tyrosine [extracellular space] <-> H+ [cytosol] + L-tyrosine [cytosol]. L-tyrosine reversible transport via proton symport, no gene assigned.
- H+ [extracellular space] + uracil [extracellular space] <-> H+ [cytosol] + uracil [cytosol]. uracil transport in via proton symport reversible, encoded by 742821.3.peg.1124 or 742821.3.peg.328.
- Urea [extracellular space] <-> Urea [cytosol]. Urea Transport via Facilitate Diffusion, no gene assigned.
- H+ [extracellular space] + L-valine [extracellular space] <-> H+ [cytosol] + L-valine [cytosol]. L-valine reversible transport via proton symport, encoded by 742821.3.peg.2487 or 742821.3.peg.543.
- L-glutamate(1-) [extracellular space] + Sodium [extracellular space] -> L-glutamate(1-) [cytosol] + Sodium [cytosol]. Major Facilitator (Mfs) Tcdb:2.A.18.6.3, encoded by 742821.3.peg.1194 or 742821.3.peg.1242.
- Chloride [extracellular space] <-> Chloride [cytosol]. Major Facilitator(MFS) TCDB:2.A.1.14.6, no gene assigned.
- ATP [cytosol] + Cu2+ [extracellular space] + H2O [cytosol] -> ADP [cytosol] + Cu2+ [cytosol] + H+ [cytosol] + phosphate [cytosol]. Copper transport via ABC system (EC 3.6.3.4), encoded by 742821.3.peg.1320 or 742821.3.peg.895.
- ATP [cytosol] + Cu2+ [cytosol] + H2O [cytosol] -> ADP [cytosol] + Cu2+ [extracellular space] + H+ [cytosol] + phosphate [cytosol]. Copper export via ATPase (EC 3.6.3, 3.6.3.4), encoded by 742821.3.peg.1320 or 742821.3.peg.895.
- 2 H+ [extracellular space] + (S)-lactate [cytosol] + (S)-malate(2-) [extracellular space] + Sodium [cytosol] <-> 2 H+ [cytosol] + (S)-lactate [extracellular space] + (S)-malate(2-) [cytosol] + Sodium [extracellular space]. malate-H+/na1[c]-lactate antiporter, encoded by 742821.3.peg.204 and 742821.3.peg.205.
- H+ [cytosol] + (R)-lactate [extracellular space] + (S)-malate(2-) [cytosol] + Sodium [extracellular space] <-> H+ [extracellular space] + (R)-lactate [cytosol] + (S)-malate(2-) [extracellular space] + Sodium [cytosol]. Na+ lactate / malate H+ antiporter, encoded by 742821.3.peg.204 and 742821.3.peg.205.
- (S)-malate(2-) [extracellular space] + Sodium [extracellular space] <-> (S)-malate(2-) [cytosol] + Sodium [cytosol]. na1[c]/malate symporter, encoded by (742821.3.peg.204 and 742821.3.peg.205) or 742821.3.peg.761.
- H+ [extracellular space] + (S)-malate(2-) [extracellular space] -> H+ [cytosol] + (S)-malate(2-) [cytosol]. L malate transport in via proton symport, encoded by 742821.3.peg.1074 or 742821.3.peg.761.
- ATP [cytosol] + H2O [cytosol] + magnesium [extracellular space] -> ADP [cytosol] + H+ [cytosol] + magnesium [cytosol] + phosphate [cytosol]. magnesium transport via ABC system (EC 3.6.3.2), no gene assigned.
- magnesium [cytosol] <-> magnesium [extracellular space]. magnesium transport in/out via permease (no H+), encoded by 742821.3.peg.1404.
- H+ [extracellular space] + L-proline [extracellular space] <-> H+ [cytosol] + L-proline [cytosol]. L-Proline Reversible Transport via Proton Symport, encoded by 742821.3.peg.196.
- L-proline [cytosol] -> L-proline [extracellular space]. L-proline export via diffusion, encoded by 742821.3.peg.196.
- Sodium [extracellular space] + L-proline [extracellular space] -> Sodium [cytosol] + L-proline [cytosol]. Na+/Proline-L Symporter, encoded by 742821.3.peg.1090.
- H+ [extracellular space] + sulfate [extracellular space] <-> H+ [cytosol] + sulfate [cytosol]. sulfate transport in via proton symport, encoded by 742821.3.peg.475.
- ATP [cytosol] + H2O [cytosol] + sulfate [cytosol] -> ADP [cytosol] + H+ [cytosol] + phosphate [cytosol] + sulfate [extracellular space]. Active Transport, encoded by 742821.3.peg.2450 and 742821.3.peg.2451 and 742821.3.peg.2452 and 742821.3.peg.2453.